Pantothenate and CoA biosynthesis in an organism or community that the file does not name
Subsystem of Model Exported from COBRA Toolbox (emilpaulitz/PCM), a genome-scale metabolic model of an organism or community that the file does not name. It holds 13 reactions and 18 genes.

- alpha-Ketoglutarate, 2-Oxoglutarate + L-Valine <=> Glutamate + 3-Methyl-2-oxobutanoate in the chloroplast. L-Valine:2-oxoglutarate aminotransferase (EC 2.6.1.42), encoded by LOC100837096.
- (R)-2,3-dihydroxy-3-methylbutanoate <=> H2O, water + 3-Methyl-2-oxobutanoate in the chloroplast. (R)-2,3-Dihydroxy-3-methylbutanoate hydro-lyase (EC 4.2.1.9), encoded by LOC100829216 or lcl_NC_016133.3_prot_XP_014755423.1_5893.
- H2O, water + H+, proton + 3-Ureidopropionate => CO2, carbon dioxide + Ammonia + beta-Alanine in the chloroplast. 3-ureidopropanoate amidohydrolase (EC 3.5.1.6), encoded by unknown gene. Evidence and GPR from Uniprot or BRENDA
- Adenosine 5-triphosphate + beta-Alanine + (R)-Pantoate => Diphosphate, Pyrophosphate + Adenosine 5-monophosphate + H+, proton + Pantothenate in the chloroplast. (R)-pantoate:beta-alanine ligase (AMP-forming) (EC 6.3.2.1), encoded by Potri.002G240800. Evidence and GPR from Uniprot or BRENDA
- 2 Pyruvate + H+, proton => CO2, carbon dioxide + 2-Acetolactate in the chloroplast. pyruvate:pyruvate acetaldehydetransferase (decarboxylating); (EC 2.2.1.6), encoded by LOC100828918 or LOC100838649.
- NADP+ + (R)-2,3-dihydroxy-3-methylbutanoate <=> NADPH + H+, proton + 2-Acetolactate in the chloroplast. (R)-2,3-dihydroxy-3-methylbutanoate:NADP+ oxidoreductase (isomerizing) (EC 1.1.1.86), encoded by LOC100833488 or LOC100834797 or lcl_NC_016132.3_prot_XP_003567849.1_2374 or lcl_NC_016132.3_prot_XP_010232090.1_5989.
- NADP+ + 5,6-Dihydrouracil <=> NADPH + H+, proton + Uracil in the chloroplast. 5,6-Dihydrouracil:NADP+ oxidoreductase (EC 1.3.1.2), encoded by LOC100844077 or lcl_NC_016133.3_prot_XP_003570686.1_8347.
- NADPH + H+, proton + 2-Dehydropantoate => NADP+ + (R)-Pantoate in the chloroplast. (R)-pantoate:NADP+ 2-oxidoreductase (EC 1.1.1.169), encoded by lcl_NC_016133.3_prot_XP_003573626.1_2790 or lcl_NC_016134.3_prot_XP_003578820.1_5628. Evidence and GPR from Uniprot or BRENDA
- Adenosine 5-triphosphate + H+, proton + Pantetheine 4'-phosphate => Diphosphate, Pyrophosphate + Dephospho-CoA in the chloroplast. ATP:pantetheine-4'-phosphate adenylyltransferase (EC 2.7.7.3), no gene assigned. Evidence and GPR from Uniprot or BRENDA
- Adenosine 5-triphosphate + Dephospho-CoA => Adenosine 5-diphosphate + CoA + 3 H+, proton in the chloroplast. ATP:dephospho-CoA 3'-phosphotransferase (EC 2.7.1.24), encoded by lcl_NC_016133.3_prot_XP_003570928.1_909 or lcl_NC_016133.3_prot_XP_024316764.1_910. Evidence and GPR from Uniprot or BRENDA
- ThPP, Thiamine pyrophosphate + 2-Acetolactate <=> Pyruvate + 2-(alpha-Hydroxyethyl)thiamine diphosphate in the chloroplast. (S)-2-Acetolactate pyruvate-lyase (carboxylating) (EC 2.2.1.6), encoded by LOC100828918 or LOC100838649.
- H2O, water + 5,6-Dihydrouracil <=> 3-Ureidopropionate in the chloroplast. 5,6-dihydrouracil amidohydrolase (EC 3.5.2.2), encoded by unknown gene. Evidence and GPR from Uniprot or BRENDA
- (R)-4'-Phosphopantothenoyl-L-cysteine => CO2, carbon dioxide + Pantetheine 4'-phosphate in the chloroplast. N-[(R)-4'-phosphopantothenoyl]-L-cysteine carboxy-lyase (EC 4.1.1.36), encoded by Potri.015G089600 or Potri.015G089400. Evidence and GPR from Uniprot or BRENDA

Genes: LOC100828918, LOC100838649, LOC100837096, LOC100833488, LOC100834797, lcl_NC_016132.3_prot_XP_003567849.1_2374, lcl_NC_016132.3_prot_XP_010232090.1_5989, LOC100829216, lcl_NC_016133.3_prot_XP_014755423.1_5893, LOC100844077, lcl_NC_016133.3_prot_XP_003570686.1_8347, lcl_NC_016133.3_prot_XP_003570928.1_909, lcl_NC_016133.3_prot_XP_024316764.1_910, lcl_NC_016133.3_prot_XP_003573626.1_2790, lcl_NC_016134.3_prot_XP_003578820.1_5628, Potri.015G089600, Potri.015G089400, Potri.002G240800